One subsystem of E. coli iJR904 (bioasp/meneco-pp), a genome-scale metabolic model of an organism or community that the file does not name: 24 reactions.
The model file names no subsystems; reactions are grouped by the subsystem or pathway that their identifiers have in BiGG, VMH, KEGG or MetaCyc, so a group may be only a fragment of its pathway.

reaction | equation | compartment | EC | gene rule | PMID
1,4-alpha-D-glucan transport via diffusion (extracellular to periplasm) irreversible | 1,4-alpha-D-glucan [extraorganism] → 1,4-alpha-D-glucan [periplasm] | several | 2.4.1.161 | - | -
Adenosylcobalimin transport via ton system (extermal) | Adenosylcobalamin [extraorganism] + H+ [periplasm] → H+ [cytosol] + Adenosylcobalamin [periplasm] | several | - | - | -
Aerobactin secretion (to extracellular) | Aerobactin minus Fe3 [periplasm] + H+ [periplasm] → H+ [cytosol] + Aerobactin minus Fe3 [extraorganism] | several | - | - | -
Aerobactin transport via ton system (extracellular) | arbtn-fe3 [extraorganism] + H+ [periplasm] → H+ [cytosol] + arbtn-fe3 [periplasm] | several | - | - | -
Cobinamide transport via ton system (extermal) | Cobinamide [extraorganism] + H+ [periplasm] → H+ [cytosol] + Cobinamide [periplasm] | several | - | - | -
Coprogen transport via ton system (extracellular) | Coprogen [extraorganism] + H+ [periplasm] → H+ [cytosol] + Coprogen [periplasm] | several | - | - | -
Copper transport out via proton antiport | Cu+ [cytosol] + H+ [extraorganism] → H+ [cytosol] + Cu+ [extraorganism] | several | - | - | -
Deoxycytidine transport via diffusion (extracellular to periplasm) | Deoxycytidine [extraorganism] ⇌ Deoxycytidine [periplasm] | several | - | - | -
Deoxyuridine transport via diffusion (extracellular to periplasm) | Deoxyuridine [extraorganism] ⇌ Deoxyuridine [periplasm] | several | - | - | -
Ferric-dicitrate transport via ton system (extracellular) | Fe(III)dicitrate [extraorganism] + H+ [periplasm] → Fe(III)dicitrate [periplasm] + H+ [cytosol] | several | - | - | -
Ferric 2,3-dihydroxybenzoylserine transport via ton system (extracellular) | Ferric 2,3-dihydroxybenzoylserine [extraorganism] + H+ [periplasm] → H+ [cytosol] + Ferric 2,3-dihydroxybenzoylserine [periplasm] | several | - | - | -
Fe(III)hydroxamine transport via ton system (extracellular) | Fe(III)hydroxamate [extraorganism] + H+ [periplasm] → H+ [cytosol] + Fe(III)hydroxamate [periplasm] | several | - | - | -
Ferrichrome transport via ton system (extracellular) | Ferrichrome [extraorganism] + H+ [periplasm] → H+ [cytosol] + Ferrichrome [periplasm] | several | - | - | -
Fe-enterobactin transport via ton system (extracellular) | Fe-enterobactin [extraorganism] + H+ [periplasm] → H+ [cytosol] + Fe-enterobactin [periplasm] | several | - | - | -
Ferroxamine transport via ton system (extracellular) | Generic ferrioxamine-Fe-III [extraorganism] + H+ [periplasm] → H+ [cytosol] + Generic ferrioxamine-Fe-III [periplasm] | several | - | - | -
Guanine transport via diffusion (extracellular to periplasm) | Guanine [extraorganism] ⇌ Guanine [periplasm] | several | - | - | -
Inosine transport via diffusion (extracellular to periplasm) | Inosine [extraorganism] ⇌ Inosine [periplasm] | several | - | - | -
KDO(2)-lipid IV A transport via vector (periplasm to extracellular) | KDO(2)-lipid IV(A) [periplasm] → KDO(2)-lipid IV(A) [extraorganism] | several | - | - | -
MaltopentaoseMaltotriose transport via diffusion (extracellular to periplasm) irreversible | Maltopentaose [extraorganism] → Maltopentaose [periplasm] | several | - | - | -
MaltotetraoseMaltotriose transport via diffusion (extracellular to periplasm) irreversible | Maltotetraose [extraorganism] → Maltotetraose [periplasm] | several | - | - | -
Octadecanoate transport via facilitated irreversible diffusion (extracellular to periplasm) | Octadecanoate (n-C18:0) [extraorganism] → Octadecanoate (n-C18:0) [periplasm] | several | - | - | -
Octadecenoate (n-C18:1) transport via facilitated irreversible diffusion (extracellular to periplasm) | Octadecenoate (n-C18:1) [extraorganism] → Octadecenoate (n-C18:1) [periplasm] | several | - | - | -
Tetradecanoate transport via facilitated irreversible diffusion (extracellular to periplasm) | Tetradecanoate (n-C14:0) [extraorganism] → Tetradecanoate (n-C14:0) [periplasm] | several | - | - | -
Tetradecenoate transport via facilitated irreversible diffusion (extracellular to periplasm) | Tetradecenoate (n-C14:1) [extraorganism] → Tetradecenoate (n-C14:1) [periplasm] | several | - | - | -

Subsystem: Transport, Outer Membrane